I49 (AGStecher/OMM12-Resource): 3-chlorotoluene degradation II
Organism: Limosilactobacillus reuteri
8 reactions and 1 gene.

- H2O + NAD + p-Hydroxybenzaldehyde <=> 2 H+ + NADH + 4-Hydroxybenzoate in the cytosol. 4-hydroxybenzaldehyde:NAD+ oxidoreductase (EC 1.2.1.28), no gene assigned.
- H2O + NAD + Benzaldehyde <=> 2 H+ + NADH + Benzoate in the cytosol. Benzaldehyde:NAD+ oxidoreductase (EC 1.2.1.29), no gene assigned.
- NAD + 2-phenylethanol <=> H+ + NADH + alpha-Tolualdehyde in the cytosol. Phenylethylalcohol:NAD+ oxidoreductase (EC 1.1.1.1), encoded by QQR15284_1.
- NAD + Tyrosol <=> H+ + NADH + 4-Hydroxyphenylacetaldehyde in the cytosol. 4-Hydroxyphenylethanol:NAD+ oxidoreductase (EC 1.1.1.1), encoded by QQR15284_1.
- H2O + NADP + p-Tolualdehyde <=> 2 H+ + NADPH + Toluate in the cytosol. p-Methylbenzaldehyde:NADP+ oxidoreductase (EC 1.2.1.28), no gene assigned.
- H2O + NADP + o-Tolualdehyde <=> 2 H+ + NADPH + o-Toluate in the cytosol. rxn03934 (EC 1.2.1.28), no gene assigned.
- H2O + NADP + m-Tolualdehyde <=> 2 H+ + NADPH + m-toluate in the cytosol. rxn03935 (EC 1.2.1.28), no gene assigned.
- H2O + NAD + 3-Hydroxybenzaldehyde <=> 2 H+ + NADH + 3-Hydroxybenzoate in the cytosol. 3-hydroxybenzaldehyde:NAD+ oxidoreductase (EC 1.2.1.28), no gene assigned.